One subsystem of 225992.5 (emmamglass/ProbioticsAndWomensHealth), a genome-scale metabolic model of Comamonas kerstersii: 7 reactions and 10 genes.
The model file names no subsystems; reactions are grouped by the subsystem or pathway that their identifiers have in BiGG, VMH, KEGG or MetaCyc, so a group may be only a fragment of its pathway.
Gene identifiers with a prefix, such as cke:B5M06_01225, appear to be sequence matches in KEGG and can belong to other species.

reaction | equation | compartment | EC | gene rule | PMID
2-phenyl-1,3-propanediol monocarbamate:NAD+ oxidoreductase | 2-Phenyl-1,3-propanediol monocarbamate + NAD <-> 3-Carbamoyl-2-phenylpropionaldehyde + NADH + H+ | cytosol | 1.1.1.1 | cke:B5M06_01225 or xom:XOO1325 or pact:CA264_20025 or rpe:RPE_2019 | -
4-hydroxy-5-phenyltetrahydro-1,3-oxazin-2-one:NAD+ oxidoreductase | 4-Hydroxy-5-phenyltetrahydro-1,3-oxazin-2-one + NAD -> 5-Phenyl-1,3-oxazinane-2,4-dione + NADH + H+ | cytosol | 1.1.1.1 | cke:B5M06_01225 or xom:XOO1325 or pact:CA264_20025 or rpe:RPE_2019 | -
alcophosphamide:NAD+ oxidoreductase | Aldophosphamide + NADH + H+ <-> Alcophosphamide + NAD | cytosol | 1.1.1.1 | cke:B5M06_01225 or xom:XOO1325 or pact:CA264_20025 or rpe:RPE_2019 | -
4-Glutathionyl Cyclophosphamide Hydrolase | GSH + Aldophosphamide <-> 4-Glutathionyl cyclophosphamide + H2O | cytosol | 2.5.1.18 | cke:B5M06_05235 or cke:B5M06_15970 or non:NOS3756_01140 or cke:B5M06_05585 or sjp:SJA_C1-19860 | -
Demethylcitalopram:Oxygen Oxidoreductase(Deaminating)(Flavin-Containing) | Demethylcitalopram + H2O + O2 -> Methanamine + Citalopram aldehyde + H2O2 | cytosol | 1.4.3.4 | cke:B5M06_03855 | -
Citalopram:oxygen oxidoreductase(deaminating)(flavin-containing) | Citalopram + H2O + O2 <-> (CH3)2NH + H2O2 + Citalopram aldehyde | cytosol | 1.4.3.4 | cke:B5M06_03855 | -
Didemethylcitalopram:Oxygen Oxidoreductase(Deaminating)(Flavin-Containing) | Didemethylcitalopram + H2O + O2 -> NH3 + H2O2 + Citalopram aldehyde | cytosol | 1.4.3.4 | cke:B5M06_03855 | -

Subsystem: Drug metabolism - cytochrome P450